A KEGG organism pathway
Organism: Chlamydia trachomatis IU888 (Prokaryotes > Bacteria > Chlamydiota > Chlamydia)
Genes are placed on KEGG's reference pathway by orthology. The organism may not use every step.

Reactions
- 5'-Methylthioadenosine => S-Methyl-5-thio-D-ribose 1-phosphate. 5'-Methylthioadenosine + Orthophosphate <=> Adenine + S-Methyl-5-thio-D-ribose 1-phosphate (R01402, EC 2.4.2.28). Catalysed by purine-nucleoside/S-methyl-5'-thioadenosine phosphorylase / adenosine deaminase: BN442_0571.
- L-Aspartate => 4-Phospho-L-aspartate. ATP + L-Aspartate <=> ADP + 4-Phospho-L-aspartate (R00480, EC 2.7.2.4). Catalysed by aspartate kinase: lysC (BN442_3651).
- 4-Phospho-L-aspartate => L-Aspartate 4-semialdehyde. L-Aspartate 4-semialdehyde + Orthophosphate + NADP+ <=> 4-Phospho-L-aspartate + NADPH + H+ (R02291, EC 1.2.1.11). Catalysed by aspartate-semialdehyde dehydrogenase: asd (BN442_3661).
- 3-Sulfino-L-alanine => 3-Sulfinylpyruvate. 3-Sulfino-L-alanine + 2-Oxoglutarate <=> 3-Sulfinylpyruvate + L-Glutamate (R02619, EC 2.6.1.1). Catalysed by aspartate aminotransferase: aspC (BN442_6461).
- L-Cysteine <=> Mercaptopyruvate. L-Cysteine + 2-Oxoglutarate <=> Mercaptopyruvate + Glutamate (R00896, EC 2.6.1.1). Catalysed by aspartate aminotransferase: aspC.
- L-Cysteate <=> 3-Sulfopyruvate. L-Cysteate + 2-Oxoglutarate <=> 3-Sulfopyruvate + L-Glutamate (R02433, EC 2.6.1.1). Catalysed by aspartate aminotransferase: aspC.
- (2R)-3-Sulfolactate <=> 3-Sulfopyruvate. (2R)-3-Sulfolactate + NAD+ <=> 3-Sulfopyruvate + NADH + H+ (R07136, EC 1.1.1.37). Catalysed by malate dehydrogenase: mdhC (BN442_3791).

The pathway described above: Cysteine and methionine metabolism - Chlamydia trachomatis IU888
KEGG pathway ctra00270
Class: Metabolism > Amino acid metabolism
